AGORA2 Escherichia coli 2534 86: Tryptophan metabolism
Organism: Escherichia coli 2534 86
18 reactions and 26 genes.

reaction | equation | compartment | EC | gene rule | PMID
5-Hydroxy-L-Tryptophan Decarboxy-Lyase | 5-hydroxy-L-tryptophan + proton => Carbon dioxide + Serotonin | cytosol | 4.1.1.28 | WP_001005579.1 or EC253486_RS01630 | -
5-Hydroxykynurenamine Decarboxy-Lyase | 5-hydroxykynurenine + proton => 5-Hydroxykynurenamine + Carbon dioxide | cytosol | 4.1.1.28 | EC253486_RS01630 or WP_001005579.1 | -
Acetyl Coenzyme A C-Acetyltransferase | 2 Acetyl-CoA <=> Acetoacetyl-CoA + Coenzyme A | cytosol | 2.3.1.9 | (WP_000531954.1 or EC253486_RS09685 or EC253486_RS02205 or WP_000438716.1) or (WP_000656023.1 or EC253486_RS02205 or EC253486_RS09685 or EC253486_RS07230) | -
anthranilate synthase | chorismate + L-glutamine => anthranilate + L-glutamate + proton + Pyruvate | cytosol | 4.1.3.27 | 754079.3.1985_2_5.peg or 754079.3.1986_1.peg | -
anthranilate phosphoribosyltransferase | anthranilate + 5-Phospho-alpha-D-ribose 1-diphosphate => Diphosphate + N-(5-Phospho-D-ribosyl)anthranilate | cytosol | 2.4.2.18 | 754079.3.1985_2_5.peg | -
phosphoribosylanthranilate isomerase | N-(5-Phospho-D-ribosyl)anthranilate <=> 1-(2-Carboxyphenylamino)-1-deoxy-D-ribulose 5-phosphate | cytosol | 5.3.1.24 | 754079.3.1984_9_6.peg | -
indole-3-glycerol-phosphate synthase | 1-(2-Carboxyphenylamino)-1-deoxy-D-ribulose 5-phosphate + proton => C-(3-Indolyl)-glycerol 3-phosphate + Carbon dioxide + Water | cytosol | 4.1.1.48 | 754079.3.1984_9_6.peg | -
tryptophan synthase (indoleglycerol phosphate) | C-(3-Indolyl)-glycerol 3-phosphate + L-serine => Glyceraldehyde 3-phosphate + Water + L-tryptophan | cytosol | 4.2.1.20 | 754079.3.1982_10.peg or 754079.3.1983_11.peg | -
(1S,2R)-1-C-(indol-3-yl)glycerol 3-phosphate | C-(3-Indolyl)-glycerol 3-phosphate <=> Glyceraldehyde 3-phosphate + Indole | cytosol | 4.2.1.20 | (EC253486_RS15585 and EC253486_RS15580) or EC253486_RS20735 | -
tryptophan synthase (indole) | Indole + L-serine => Water + L-tryptophan | cytosol | 4.2.1.122, 4.2.1.20 | (EC253486_RS15585 and EC253486_RS15580) or EC253486_RS20735 | -
L-Tryptophan Decarboxy-Lyase | proton + L-tryptophan => Carbon dioxide + Tryptamine | cytosol | 4.1.1.28 | WP_001005579.1 or EC253486_RS01630 | -
Tryptophan 2-monooxygenase | O2 + L-tryptophan => Carbon dioxide + Water + Indole-3-acetamide | cytosol | 1.13.12.3 | - | -
Tryptophanase (L-tryptophan) irreversible | Water + L-tryptophan => Indole + Ammonium + Pyruvate | cytosol | - | - | -
anthranilate synthase 2 | chorismate + Ammonium => anthranilate + Water + proton + Pyruvate | cytosol | 4.1.3.27 | (EC253486_RS15565 and EC253486_RS15570) or (WP_000052197.1 or EC253486_RS20900) | -
5-(2-Formylethyl)-4,6-dihydroxypicolinate: NADP+ Oxidoreductase | 5-(beta-Formylethyl)-4,6-dihydroxypicolinate + Water + Nicotinamide adenine dinucleotide phosphate <=> 5-(beta-Carboxyethyl)-4,6-dihydroxypicolinate + 2 proton + Nicotinamide adenine dinucleotide phosphate - reduced | cytosol | - | WP_001289165.1 or WP_000799956.1 or EC253486_RS04330 | -
5-(2-Formylethyl)-4,6-dihydroxypicolinate: NAD+ Oxidoreductase | 5-(beta-Formylethyl)-4,6-dihydroxypicolinate + Water + Nicotinamide adenine dinucleotide <=> 5-(beta-Carboxyethyl)-4,6-dihydroxypicolinate + 2 proton + Nicotinamide adenine dinucleotide - reduced | cytosol | - | WP_000799956.1 or EC253486_RS04330 or WP_001289165.1 | -
Catalase | 2 3-hydroxyanthranilate + 4 O2 => Cinnavalininate + 2 Hydrogen peroxide + 4 proton + 2 superoxide | cytosol | 1.11.1.6 | EC253486_RS01695 or EC253486_RS13040 | -
Picolinic Acid Decarboxylase | cis,cis-2-amino-3-(3-oxoprop-1-enyl)but-2-enedioate + proton => 2-aminomuconate 6-semialdehyde(1-) + Carbon dioxide | cytosol | 4.1.1.45 | WP_001265681.1 | -